Glycerolipid metabolism in Sutterella parvirubra (metagenomic species pangenome msp_0801)
Subsystem of Gut microbiome atlas model msp_0801, a genome-scale metabolic model of Sutterella parvirubra (metagenomic species pangenome msp_0801). It holds 9 reactions.
The model file names no subsystems; reactions are grouped by the subsystem or pathway that their identifiers have in BiGG, VMH, KEGG or MetaCyc, so a group may be only a fragment of its pathway.

1. Glycerol:NAD+ oxidoreductase, EC 1.1.1.6
   NADH + H+ + Glycerone => NAD + Glycerol  (cytosol)

2. ATP:glycerol 3-phosphotransferase, EC 2.7.1.30
   ATP + Glycerol => ADP + Glycerol-3-phosphate  (cytosol)

3. Glycerol:NAD+ oxidoreductase, EC 1.1.1.1, 1.1.1.2, 1.1.1.21, 1.1.1.72
   NADH + H+ + D-Glyceraldehyde => NAD + Glycerol  (cytosol)

4. Glycerol:NADP+ oxidoreductase, EC 1.1.1.1, 1.1.1.2, 1.1.1.21, 1.1.1.72
   NADPH + H+ + D-Glyceraldehyde => NADP + Glycerol  (cytosol)

5. D-Glyceraldehyde:NAD+ oxidoreductase, EC 1.2.1.3
   H2O + NAD + D-Glyceraldehyde => NADH + 2 H+ + Glycerate  (cytosol)

6. 1-acylglycerol-3-phosphate O-acyltransferase, EC 2.3.1.51
   1-Acyl-sn-glycerol 3-phosphate + Acyl-CoA => CoA + 1,2-diacyl-sn-glycerol 3-phosphate  (cytosol)

7. Phosphatidylglycerol:membrane-derived-oligosaccharide-D-glucose, EC 2.7.8.20
   Phosphatidylglycerol + Diglucosyl-diacylglycerol <=> 1,2-Diacyl-sn-glycerol + Glycerophosphoglycoglycerolipid  (cytosol)

8. ATP:1,2-diacylglycerol 3-phosphotransferase, EC 2.7.1.107
   ATP + 1,2-Diacyl-sn-glycerol => ADP + 1,2-diacyl-sn-glycerol 3-phosphate  (cytosol)

9. 1,2-Diacyl-sn-glycerol acylhydrolase, EC 3.1.1.3, 3.1.1.79
   H2O + 1,2-Diacyl-sn-glycerol => Carboxylic acid + H+ + Glyceride  (cytosol)